# Cardiolipin Biosynthesis CL(16:0/18:1(11Z)/18:1(11Z)/20:5(5Z,8Z,11Z,14Z,17Z)) (SMP0083707, PW084725)

Organism: Caenorhabditis elegans
Category: Metabolite Pathway / Metabolic

## Description
Cardiolipin (CL) is an important component of the inner mitochondrial membrane where it constitutes about 20% of the total lipid composition. It is essential for the optimal function of numerous enzymes that are involved in mitochondrial energy metabolism (Wikipedia). Cardiolipin biosynthesis occurs mainly in the mitochondria, but there also exists an alternative synthesis route for CDP-diacylglycerol that takes place in the endoplasmic reticulum. This second route may supplement this pathway. All membrane-localized enzymes are coloured dark green in the image. First, dihydroxyacetone phosphate (or glycerone phosphate) from glycolysis is used by the cytosolic enzyme glycerol-3-phosphate dehydrogenase [NAD(+)] to synthesize sn-glycerol 3-phosphate. Second, the mitochondrial outer membrane enzyme glycerol-3-phosphate acyltransferase esterifies an acyl-group to the sn-1 position of sn-glycerol 3-phosphate to form 1-acyl-sn-glycerol 3-phosphate (lysophosphatidic acid or LPA). Third, the enzyme 1-acyl-sn-glycerol-3-phosphate acyltransferase converts LPA into phosphatidic acid (PA or 1,2-diacyl-sn-glycerol 3-phosphate) by esterifying an acyl-group to the sn-2 position of the glycerol backbone. PA is then transferred to the inner mitochondrial membrane to continue cardiolipin synthesis. Fourth, magnesium-dependent phosphatidate cytidylyltransferase catalyzes the conversion of PA into CDP-diacylglycerol. Fifth, CDP-diacylglycerol--glycerol-3-phosphate 3-phosphatidyltransferase synthesizes phosphatidylglycerophosphate (PGP). Sixth, phosphatidylglycerophosphatase and protein-tyrosine phosphatase dephosphorylates PGP to form phosphatidylglycerol (PG). Last, cardiolipin synthase catalyzes the synthesis of cardiolipin by transferring a phosphatidyl group from a second CDP-diacylglycerol to PG.

## Reactions and transport
1. NADH + Dihydroxyacetone phosphate + Hydrogen Ion => NAD + Glycerol 3-phosphate; catalyst: Glycerol-3-phosphate dehydrogenase [NAD(+)], cytoplasmic (gpdh-2)
2. Palmityl-CoA + Glycerol 3-phosphate => Coenzyme A + LPA(16:0/0:0); catalyst: Probable glycerol-3-phosphate acyltransferase, mitochondrial (acl-6)
3. LPA(16:0/0:0) + cis-Vaccenoyl-CoA => Coenzyme A + PA(16:0/18:1(11Z)); catalyst: Putative 1-acyl-sn-glycerol-3-phosphate acyltransferase acl-1 (acl-1)
4. Transport: PA(16:0/18:1(11Z)) [Mitochondrial Outer Membrane] => PA(16:0/18:1(11Z)) [Mitochondrial Inner Membrane]
5. Cytidine triphosphate + PA(16:0/18:1(11Z)) => CDP-DG(16:0/18:1(11Z)) + Pyrophosphate; catalyst: Phosphatidate cytidylyltransferase (cdgs-1); EC 2.7.7.41
6. CDP-DG(16:0/18:1(11Z)) + Glycerol 3-phosphate => Cytidine monophosphate + PGP(16:0/18:1(11Z)); catalyst: CDP-diacylglycerol--glycerol-3-phosphate 3-phosphatidyltransferase (pgs-1); EC 2.7.8.5
7. Water + PGP(16:0/18:1(11Z)) => PG(16:0/18:1(11Z)) + Phosphate; catalyst: Uncharacterized protein (F13D11.3)
8. CDP-DG(18:1(11Z)/20:5(5Z,8Z,11Z,14Z,17Z)) + PG(16:0/18:1(11Z)) => Cytidine monophosphate + CL(16:0/18:1(11Z)/18:1(11Z)/20:5(5Z,8Z,11Z,14Z,17Z)); catalyst: Probable cardiolipin synthase (CMP-forming) (crls-1)

## Linked pathways
Glycolysis via Dihydroxyacetone phosphate

## Proteins
Probable glycerol-3-phosphate dehydrogenase 2 (gpdh-2, P34517); Probable cardiolipin synthase (CMP-forming) (crls-1, O01916); Uncharacterized protein (F13D11.3, Q19388); CDP-diacylglycerol--glycerol-3-phosphate 3-phosphatidyltransferase (pgs-1, Q9BL79); Phosphatidate cytidylyltransferase (cdgs-1, P53439); Putative 1-acyl-sn-glycerol-3-phosphate acyltransferase acl-1 (acl-1, Q93841); Probable glycerol-3-phosphate acyltransferase, mitochondrial (acl-6, Q22949)

## Metabolites
CDP-DG(16:0/18:1(11Z)); CDP-DG(18:1(11Z)/20:5(5Z,8Z,11Z,14Z,17Z)); CL(16:0/18:1(11Z)/18:1(11Z)/20:5(5Z,8Z,11Z,14Z,17Z)); Coenzyme A; Cytidine monophosphate; Cytidine triphosphate; Dihydroxyacetone phosphate; Glycerol 3-phosphate; Hydrogen Ion; LPA(16:0/0:0); NAD; NADH; PA(16:0/18:1(11Z)); PG(16:0/18:1(11Z)); PGP(16:0/18:1(11Z)); Palmityl-CoA; Phosphate; Pyrophosphate; Water; cis-Vaccenoyl-CoA

## References
PMID 22409430, PMID 28978773, PMID 26121959, PMID 7906398, PMID 9851916, PMID 24449268